ModelinRefCondition_dgdg160_c (bgoli/cbmpy-dev): Transport, Outer Membrane Porin
Organism: an organism or community that the file does not name
44 reactions.
The model file names no subsystems; reactions are grouped by the subsystem or pathway that their identifiers have in BiGG, VMH, KEGG or MetaCyc, so a group may be only a fragment of its pathway.

reaction | equation | compartment | EC | gene rule | PMID
CA2tex: calcium (Ca+2) transport via diffusion (extracellular to periplasm) | Calcium [extracellular space] <=> Calcium [periplasm] | several | 3.6.3.8 | - | -
GLUtex: L-glutamate transport via diffusion (extracellular to periplasm) | L-Glutamate [extracellular space] <=> L-Glutamate [periplasm] | several | - | - | -
GLYtex: Glycine transport via diffusion (extracellular to periplasm) | Glycine [extracellular space] <=> Glycine [periplasm] | several | - | - | -
GLNtex: L-glutamine transport via diffusion (extracellular to periplasm) | L-Glutamine [extracellular space] <=> L-Glutamine [periplasm] | several | - | - | -
FE2tex: iron (II) transport via diffusion (extracellular to periplasm) | Fe2+ [extracellular space] <=> Fe2+ [periplasm] | several | - | - | -
MOBDtex: molybdate transport via diffusion (extracellular to periplasm) | Molybdate [extracellular space] <=> Molybdate [periplasm] | several | - | - | -
H2Otex: H2O transport via diffusion (extracellular to periplasm) | H2O [extracellular space] <=> H2O [periplasm] | several | - | - | -
Htex: proton transport via diffusion (extracellular to periplasm) | H+ [extracellular space] <=> H+ [periplasm] | several | - | - | -
MALtex: Malate transport via diffusion (extracellular to periplasm) | L-Malate [extracellular space] <=> L-Malate [periplasm] | several | - | - | -
PYRtex: pyruvate transport via diffusion (extracellular to periplasm) | Pyruvate [extracellular space] <=> Pyruvate [periplasm] | several | - | - | -
AKGtex: alpha-ketoglutarate transport via diffusion (extracellular to periplasm) | 2-Oxoglutarate [extracellular space] <=> 2-Oxoglutarate [periplasm] | several | - | - | -
H2tex: hydrogen transport | H2 [extracellular space] <=> H2 [periplasm] | several | - | - | -
SUCRtex: sucrose transport transport via diffusion (extracellular to periplasm) | Sucrose [extracellular space] <=> Sucrose [periplasm] | several | - | - | -
GLCtex: glucose transport via diffusion (extracellular to periplasm) | D-Glucose [extracellular space] <=> D-Glucose [periplasm] | several | - | - | -
LEUtex: L-leucine transport via diffusion (extracellular to periplasm) | L-Leucine [extracellular space] <=> L-Leucine [periplasm] | several | - | - | -
CU2tex: copper (Cu+2) transport via diffusion (extracellular to periplasm) | Cu2+ [extracellular space] <=> Cu2+ [periplasm] | several | - | - | -
ALAtex: L-alanine transport via diffusion (extracellular to periplasm) | L-Alanine [extracellular space] <=> L-Alanine [periplasm] | several | - | - | -
NH4tex: ammonia transport via diffusion (extracellular to periplasm) | Ammonium [extracellular space] <=> Ammonium [periplasm] | several | - | - | -
ARGtex: L-arginine transport via diffusion (extracellular to periplasm) | L-Arginine [extracellular space] <=> L-Arginine [periplasm] | several | - | - | -
SO4tex: sulfate transport via diffusion (extracellular to periplasm) | Sulfate [extracellular space] <=> Sulfate [periplasm] | several | - | - | -
SPMDtex: spermidine transport via diffusion (extracellular to periplasm) | Spermidine [extracellular space] <=> Spermidine [periplasm] | several | - | - | -
PROtex: L-proline transport via diffusion (extracellular to periplasm) | L-Proline [extracellular space] <=> L-Proline [periplasm] | several | - | - | -
PTRCtex: putrescine transport via diffusion (extracellular to periplasm) | Putrescine [extracellular space] <=> Putrescine [periplasm] | several | - | - | -
ETOHtex: Ethanol transport via diffusion (extracellular to periplasm) | Ethanol [extracellular space] <=> Ethanol [periplasm] | several | - | - | -
HIStex: L-histidine transport via diffusion (extracellular to periplasm) | L-Histidine [extracellular space] <=> L-Histidine [periplasm] | several | - | - | -
O2tex: oxygen transport via diffusion (extracellular to periplasm) | O2 [extracellular space] <=> O2 [periplasm] | several | - | - | -
FE3tex: iron (III) transport via diffusion (extracellular to periplasm) | Fe3+ [extracellular space] <=> Fe3+ [periplasm] | several | - | - | -
ACtex: acetate transport via diffusion (extracellular to periplasm) | Acetate [extracellular space] <=> Acetate [periplasm] | several | - | - | -
MNtex: Manganese (Mn+2) transport via diffusion (extracellular to periplasm) | Mn2+ [extracellular space] <=> Mn2+ [periplasm] | several | - | - | -
NAtex: sodium transport via diffusion (extracellular to periplasm) | Sodium [extracellular space] <=> Sodium [periplasm] | several | - | - | -
LYStex: L-lysine transport via diffusion (extracellular to periplasm) | L-Lysine [extracellular space] <=> L-Lysine [periplasm] | several | - | - | -
UREAtex: Urea transport via diffusion (extracellular to periplasm) | Urea [extracellular space] <=> Urea [periplasm] | several | - | - | -
NO3tex: nitrate transport via diffusion (extracellular to periplasm) | Nitrate [extracellular space] <=> Nitrate [periplasm] | several | - | - | -
FUMtex: fumarate transport via diffusion (extracellular to periplasm) | Fumarate [extracellular space] <=> Fumarate [periplasm] | several | - | - | -
FRUtex: D-fructose transport via diffusion (extracellular to periplasm) | D-Fructose [extracellular space] <=> D-Fructose [periplasm] | several | - | - | -
COBALT2tex: cobalt (Co+2) transport via diffusion (extracellular to periplasm) | Co2+ [extracellular space] <=> Co2+ [periplasm] | several | - | - | -
SUCCtex: succinate transport via diffusion (extracellular to periplasm) | Succinate [extracellular space] <=> Succinate [periplasm] | several | - | - | -
CYNTtex: Cyanate transport via diffusion (extracellular to periplasm) | Cyanate [extracellular space] <=> Cyanate [periplasm] | several | - | - | -
PItex: phosphate transport via diffusion (extracellular to periplasm) | Phosphate [extracellular space] <=> Phosphate [periplasm] | several | - | - | -
CITtex: citrate transport via diffusion (extracellular to periplasm) | Citrate [extracellular space] <=> Citrate [periplasm] | several | - | - | -
SERtex: L-serine transport via diffusion (extracellular to periplasm) | L-Serine [extracellular space] <=> L-Serine [periplasm] | several | - | - | -
CO2tex: CO2 transport via diffusion (extracellular to periplasm) | CO2 [extracellular space] <=> CO2 [periplasm] | several | - | - | -
Zn2tex: zinc (Zn+2) transport via diffusion (extracellular to periplasm) | Zinc [extracellular space] <=> Zinc [periplasm] | several | - | - | -
MG2tex: magnesium (Mg+2) transport via diffusion (extracellular to periplasm) | magnesium [extracellular space] <=> magnesium [periplasm] | several | - | - | -